AGORA2 Acinetobacter baumannii NIPH 190: Cholesterol metabolism
Organism: Acinetobacter baumannii NIPH 190
3 reactions and 2 genes.

1. Dimethylallyltranstransferase, EC 2.5.1.1
   Dimethylallyl diphosphate + Isopentenyl diphosphate => Geranyl diphosphate + Diphosphate  (cytosol)
   Genes: unknown gene and F962_RS08900 and unknown genes

2. Geranyltranstransferase, EC 2.5.1.10
   Geranyl diphosphate + Isopentenyl diphosphate => Farnesyl diphosphate + Diphosphate  (cytosol)
   Genes: unknown gene and F962_RS08900 and unknown genes

3. Farnesyltranstransferase (Trans, Trans, Cis-Geranylgeranyl Diphosphate-Generating), EC 2.5.1.-
   Farnesyl diphosphate + Isopentenyl diphosphate => Diphosphate + trans,trans,cis-Geranylgeranyl diphosphate  (cytosol)
   Genes: F962_RS13160